One subsystem of The Consensus Genome-Scale Metabolic Model of Yeast (hongzhonglu/digital_cell_course), a genome-scale metabolic model of Saccharomyces cerevisiae S288C: 49 reactions and 27 genes.

1. carbamoyl-phosphate synthase (glutamine-hydrolysing), EC 2.1.3.2, 6.3.5.5
   2 ATP + bicarbonate + H2O + L-glutamine => 2 ADP + carbamoyl phosphate + 2 H+ + L-glutamate + phosphate  (cytoplasm)
   Genes: URA2 [YJL130C] and CPA2 [YJR109C] and CPA1 [YOR303W]

2. aspartate carbamoyltransferase, EC 2.1.3.2, 6.3.5.5
   carbamoyl phosphate + L-aspartate => H+ + N-carbamoyl-L-aspartate + phosphate  (cytoplasm)
   Genes: URA2 [YJL130C]

3. dihydroorotase, EC 3.5.2.3
   (S)-dihydroorotate + H2O <=> H+ + N-carbamoyl-L-aspartate  (cytoplasm)
   Genes: URA4 [YLR420W]
   Evidence: PMID 2897615

4. dCMP deaminase, EC 3.5.4.12
   dCMP + H+ + H2O <=> ammonium + dUMP  (cytoplasm)
   Genes: DCD1 [YHR144C]

5. thymidylate synthase, EC 2.1.1.45
   5,10-methylenetetrahydrofolate + dUMP => dihydrofolic acid + dTMP  (cytoplasm)
   Genes: CDC21 [YOR074C]

6. uridylate kinase (dUMP), EC 2.7.4.14
   ATP + dUMP => ADP + dUDP  (cytoplasm)
   Genes: URA6 [YKL024C]

7. nucleoside diphosphate kinase, EC 2.7.4.6
   ATP + dUDP <=> ADP + dUTP  (cytoplasm)
   Genes: YNK1 [YKL067W]

8. dUTP diphosphatase, EC 3.6.1.23
   dUTP + H2O => diphosphate + dUMP + H+  (cytoplasm)
   Genes: HAM1 [YJR069C] or DUT1 [YBR252W]

9. 5'-nucleotidase (dUMP)
   dUMP + H2O => 2'-deoxyuridine + phosphate  (cytoplasm)

10. deoxyuridine kinase (ATP:deoxyuridine)
   2'-deoxyuridine + ATP => ADP + dUMP + H+  (cytoplasm)

11. dihydoorotic acid dehydrogenase, EC 1.3.98.1
   (S)-dihydroorotate + fumarate => orotate + succinate  (cytoplasm)
   Genes: URA1 [YKL216W]
   Evidence: PMID 1409592

12. orotate phosphoribosyltransferase, EC 2.4.2.10
   diphosphate + orotidine 5'-(dihydrogen phosphate) <=> orotate + PRPP  (cytoplasm)
   Genes: URA5 [YML106W] or URA10 [YMR271C]

13. uracil phosphoribosyltransferase, EC 2.4.2.9
   PRPP + uracil => diphosphate + UMP  (cytoplasm)
   Genes: FUR1 [YHR128W]

14. UMP kinase, EC 2.7.4.14
   ATP + UMP => ADP + UDP  (cytoplasm)
   Genes: URA6 [YKL024C]

15. nucleoside diphosphate kinase, EC 2.7.4.6
   ATP + dTDP => ADP + dTTP  (cytoplasm)
   Genes: YNK1 [YKL067W]

16. nucleoside-diphosphate kinase (ATP:UDP), EC 2.7.4.6
   ATP + UDP => ADP + UTP  (cytoplasm)
   Genes: YNK1 [YKL067W]

17. CTP synthase (glutamine), EC 6.3.4.2
   ATP + H2O + L-glutamine + UTP => ADP + CTP + 2 H+ + L-glutamate + phosphate  (cytoplasm)
   Genes: URA7 [YBL039C] or URA8 [YJR103W]

18. ribonucleoside-triphosphate reductase (CTP)
   CTP + H+ + TRX1 => dCTP + H2O + TRX1 disulphide  (cytoplasm)
   Genes: TRX2 [YGR209C]
   Note: alternative MetaNetX ID MNXR137378 (PR #220) | model.S(601,742) curated (PR #222)

19. CTP synthase (NH3), EC 6.3.4.2
   ammonium + ATP + UTP => ADP + CTP + 2 H+ + phosphate  (cytoplasm)
   Genes: URA7 [YBL039C] or URA8 [YJR103W]

20. ribonucleoside-triphosphate reductase (UTP)
   H+ + UTP + TRX1 => dUTP + H2O + TRX1 disulphide  (cytoplasm)
   Genes: TRX2 [YGR209C]
   Note: alternative MetaNetX ID MNXR137379 (PR #220) | model.S(601,744) curated (PR #222)

21. orotidine-5'-phosphate decarboxylase, EC 4.1.1.23
   H+ + orotidine 5'-(dihydrogen phosphate) => carbon dioxide + UMP  (cytoplasm)
   Genes: URA3 [YEL021W]

22. ribonucleotide reductase, EC 1.17.4.1
   CDP + H+ + TRX1 => dCDP + H2O + TRX1 disulphide  (nucleus)
   Genes: RNR1 [YER070W] or RNR4 [YGR180C] or RNR3 [YIL066C] or RNR2 [YJL026W]
   Note: alternative MetaNetX ID MNXR137339 (PR #220) | model.S(607,748) curated (PR #222)

23. UMP kinase, EC 2.7.4.14
   ATP + UMP => ADP + UDP  (nucleus)
   Genes: URA6 [YKL024C]

24. uridylate kinase (dUMP), EC 2.7.4.14
   ATP + dUMP => ADP + dUDP  (nucleus)
   Genes: URA6 [YKL024C]

25. CMP nucleosidase
   CMP + H2O => cytosine + ribose-5-phosphate  (cytoplasm)

26. cytosine deaminase, EC 3.5.4.1
   cytosine + H+ + H2O => ammonium + uracil  (cytoplasm)
   Genes: FCY1 [YPR062W]

27. yUMP synthetase, EC 5.4.99.-, 5.4.99.25, 5.4.99.44, 5.4.99.45
   ribose-5-phosphate + uracil <=> H2O + pseudouridine 5'-phosphate  (cytoplasm)
   Genes: DEG1 [YFL001W] or PUS2 [YGL063W] or PUS4 [YNL292W] or PUS1 [YPL212C]

28. pyrimidine-nucleoside phosphorylase (uracil)
   phosphate + uridine <=> alpha-D-ribose 1-phosphate(2-) + uracil  (cytoplasm)

29. cytidylate kinase (CMP)
   ATP + CMP => ADP + CDP  (cytoplasm)
   Genes: URA6 [YKL024C]

30. nucleoside diphosphate kinase, EC 2.7.4.6
   ATP + CDP => ADP + CTP  (cytoplasm)
   Genes: YNK1 [YKL067W]

31. ribonucleotide reductase, EC 1.17.4.1
   CDP + H+ + TRX1 => dCDP + H2O + TRX1 disulphide  (cytoplasm)
   Genes: RNR1 [YER070W] or RNR4 [YGR180C] or RNR3 [YIL066C] or RNR2 [YJL026W]
   Note: alternative MetaNetX ID MNXR137339 (PR #220) | model.S(601,747) curated (PR #222)

32. nucleoside diphosphate kinase, EC 2.7.4.6
   ATP + dCDP => ADP + dCTP  (cytoplasm)
   Genes: YNK1 [YKL067W]

33. cytidylate kinase (dCMP)
   ATP + dCMP <=> ADP + dCDP  (cytoplasm)
   Genes: URA6 [YKL024C]

34. alkaline phosphatase, EC 3.1.3.-
   H2O + uridine 2'-phosphate => phosphate + uridine  (cytoplasm)
   Note: added after the Biolog update (PR #149); rhea:37355;uridine 2'-phosphate_P Source

35. Uridine 3'-monophosphate phosphohydrolase, EC 3.1.3.6
   H2O + 3'-UMP => phosphate + uridine  (cytoplasm)
   Note: added after the Biolog update (PR #149); rhea:27890;3'-UMP_P Source

36. alkaline phosphatase, EC 3.1.3.-
   H2O + cytidine 2'-phosphate => cytidine + phosphate  (cytoplasm)
   Note: added after the Biolog update (PR #149); rhea:37351;cytidine 2'-phosphate_P Source

37. deoxynucleotide 3'-phosphatase, EC 3.1.3.34
   H2O + thymidine 3'-monophosphate => phosphate + thymidine  (cytoplasm)
   Note: added after the Biolog update (PR #149); rhea:37247;thymidine 3'-monophosphate_P Source

38. thymidine kinase (ATP:thymidine)
   ATP + thymidine => ADP + dTMP + H+  (cytoplasm)

39. nucleotide-specific phosphatase (thymidine 5'-monophosphate)
   H2O + thymidine 5'-monophosphate => phosphate + thymidine  (cytoplasm)
   Note: added after the Biolog update (PR #149); thymidine 5'-monophosphate_P Source

40. 5-methylcytosine deaminase, EC 3.5.4.1
   H+ + H2O + 5-methylcytosine => ammonium + thymine  (cytoplasm)
   Genes: FCY1 [YPR062W]
   Note: New rxns from databases curation (PR #304)

41. nucleoside diphosphate kinase, EC 2.7.4.6
   ATP + CDP => ADP + CTP  (mitochondrion)
   Genes: YNK1 [YKL067W]
   Note: New rxns from databases curation (PR #304)

42. nucleoside diphosphate kinase, EC 2.7.4.6
   ATP + dADP => ADP + dATP  (mitochondrion)
   Genes: YNK1 [YKL067W]
   Note: New rxns from databases curation (PR #304)

43. nucleoside diphosphate kinase, EC 2.7.4.6
   ATP + dCDP => ADP + dCTP  (mitochondrion)
   Genes: YNK1 [YKL067W]
   Note: New rxns from databases curation (PR #304)

44. nucleoside diphosphate kinase, EC 2.7.4.6
   ATP + dGDP => ADP + dGTP  (mitochondrion)
   Genes: YNK1 [YKL067W]
   Note: New rxns from databases curation (PR #304)

45. nucleoside diphosphate kinase, EC 2.7.4.6
   ATP + dTDP => ADP + dTTP  (mitochondrion)
   Genes: YNK1 [YKL067W]
   Note: New rxns from databases curation (PR #304)

46. nucleoside diphosphate kinase, EC 2.7.4.6
   ATP + GDP => ADP + GTP  (mitochondrion)
   Genes: YNK1 [YKL067W]
   Note: New rxns from databases curation (PR #304)

47. nucleoside diphosphate kinase, EC 2.7.4.6
   ATP + IDP => ADP + ITP  (mitochondrion)
   Genes: YNK1 [YKL067W]
   Note: New rxns from databases curation (PR #304)

48. nucleoside diphosphate kinase, EC 2.7.4.6
   ATP + dIDP <=> ADP + dITP  (mitochondrion)
   Genes: YNK1 [YKL067W]
   Note: New rxns from databases curation (PR #304)

49. nucleoside diphosphate kinase, EC 2.7.4.6
   ATP + dUDP <=> ADP + dUTP  (mitochondrion)
   Genes: YNK1 [YKL067W]
   Note: New rxns from databases curation (PR #304)

Genes: URA2, CPA2, CPA1, URA7, URA8, FCY1, DCD1, URA4, HAM1, DUT1, URA1, YNK1, URA5, URA10, URA3, TRX2, RNR1, RNR4, RNR3, RNR2, CDC21, URA6, FUR1, DEG1, PUS2, PUS4, PUS1

Subsystem: Pyrimidine metabolism